A KEGG organism pathway
Organism: Bacteroides fragilis NCTC 9343 (Prokaryotes > Bacteria > Bacteroidota > Bacteroides)
Derived from the reference map by orthology, which does not show that the pathway is active here.

Genes:
- BF9343_3604: putative single-stranded-DNA-specific exonuclease [K07462; EC 3.1.-.-]
- ssb (BF9343_1495): putative single-strand binding protein [K03111]
- BF9343_2237: putative single-strand binding protein [K03111]
- BF9343_0839: putative DNA replication and repair protein [K03629]
- BF9343_0244: possible DNA repair protein RecO [K03584]
- recR (BF9343_2020): putative RecR-family recombination protein [K06187]
- BF9343_1121: recombinase A (recA) [K03553]
- polA (BF9343_0103): putative DNA polymerase I [K02335; EC 2.7.7.7]
- ruvA (BF9343_3389): putative holliday junction DNA helicase [K03550]
- ruvB (BF9343_0127): putative holliday junction DNA helicase [K03551; EC 5.6.2.4]
- ruvC (BF9343_3015): putative crossover junction endodeoxyribonuclease [K01159; EC 3.1.21.10]
- BF9343_3633: putative ATP-dependent DNA helicase [K03655; EC 5.6.2.4]
- BF9343_3209: conserved hypothetical protein [K03655; EC 5.6.2.4]
- dnaE (BF9343_0609): putative DNA polymerase III alpha subunit [K02337; EC 2.7.7.7]
- BF9343_2770: putative DNA polymerase III beta chain [K02338; EC 2.7.7.7]
- BF9343_2985: putative DNA polymerase III [K02343; EC 2.7.7.7]
- BF9343_2399: conserved hypothetical protein [K02340; EC 2.7.7.7]
- BF9343_3805: putative DNA polymerase III delta prime subunit [K02341; EC 2.7.7.7]
- BF9343_2769: putative DNA polymerase III epsilon chain [K02342; EC 2.7.7.7]
- BF9343_1083: putative exonuclease [K02342; EC 2.7.7.7]
- BF9343_3928: putative primosomal protein N' [K04066; EC 5.6.2.4]

Name of this pathway: Homologous recombination - Bacteroides fragilis NCTC 9343
KEGG pathway bfs03440
Class: Genetic Information Processing > Replication and repair

Homologous recombination (HR) is essential for the accurate repair of DNA double-strand breaks (DSBs), potentially lethal lesions. HR takes place in the late S-G2 phase of the cell cycle and involves the generation of a single-stranded region of DNA, followed by strand invasion, formation of a Holliday junction, DNA synthesis using the intact strand as a template, branch migration and resolution. It is investigated that RecA/Rad51 family proteins play a central role. The breast cancer susceptibility protein Brca2 and the RecQ helicase BLM (Bloom syndrome mutated) are tumor suppressors that maintain genome integrity, at least in part, through HR.
